Pentose phosphate pathway - Geobacter sulfurreducens KN400
KEGG pathway gsk00030
Organism: Geobacter sulfurreducens KN400 (Prokaryotes > Bacteria > Thermodesulfobacteriota > Geobacter)
Projected from a reference pathway through KEGG orthologs, so not all of it need apply to this organism.
Class: Metabolism > Carbohydrate metabolism

The pentose phosphate pathway is a process of glucose turnover that produces NADPH as reducing equivalents and pentoses as essential parts of nucleotides. There are two different phases in the pathway. One is irreversible oxidative phase in which glucose-6P is converted to ribulose-5P by oxidative decarboxylation, and NADPH is generated. The other is reversible non-oxidative phase in which phosphorylated sugars are interconverted to generate xylulose-5P, ribulose-5P, and ribose-5P. Phosphoribosyl pyrophosphate (PRPP) formed from ribose-5P is an activated compound used in the biosynthesis of histidine and purine/pyrimidine nucleotides. This pathway map also shows the Entner-Doudoroff pathway where 6-P-gluconate is dehydrated and then cleaved into pyruvate and glyceraldehyde-3P.

Pentose phosphate pathway, non-oxidative phase, fructose-6P => ribose-5P (module M00007, complete in this genome)
Step 1: D-Fructose 6-phosphate + D-Glyceraldehyde 3-phosphate <=> D-Erythrose 4-phosphate + D-Xylulose 5-phosphate (R01067, EC 2.2.1.1). Catalysed by transketolase: tklB (KN400_2861), tklA (KN400_2862), tkt (KN400_3367).
Step 2: D-Erythrose 4-phosphate + D-Fructose 6-phosphate <=> Sedoheptulose 7-phosphate + D-Glyceraldehyde 3-phosphate. Sedoheptulose 7-phosphate + D-Glyceraldehyde 3-phosphate <=> D-Erythrose 4-phosphate + D-Fructose 6-phosphate (R08575, EC 2.2.1.2). Catalysed by transaldolase: KN400_2919.
Step 3: Sedoheptulose 7-phosphate + D-Glyceraldehyde 3-phosphate <=> D-Ribose 5-phosphate + D-Xylulose 5-phosphate (R01641, EC 2.2.1.1). Catalysed by transketolase: tklB, tklA, tkt.
Step 4: D-Xylulose 5-phosphate <=> D-Ribulose 5-phosphate. D-Ribulose 5-phosphate <=> D-Xylulose 5-phosphate (R01529, EC 5.1.3.1). Catalysed by ribulose-phosphate 3-epimerase: rpe (KN400_3318).
Step 5: D-Ribulose 5-phosphate <=> D-Ribose 5-phosphate. D-Ribose 5-phosphate <=> D-Ribulose 5-phosphate (R01056, EC 5.3.1.6). Catalysed by ribose 5-phosphate isomerase B: rpiB (KN400_1628).

Pentose phosphate pathway (Pentose phosphate cycle) (module M00004, partly present)
Step 1: beta-D-Glucose 6-phosphate => D-Glucono-1,5-lactone 6-phosphate. Reaction R02736 or R10907. No gene is listed for this step.
Step 2: D-Glucono-1,5-lactone 6-phosphate => 6-Phospho-D-gluconate. Reaction R02035. No gene is listed for this step.
Step 3: 6-Phospho-D-gluconate => D-Ribulose 5-phosphate. Reaction R01528 or R10221. No gene is listed for this step.
Step 4: D-Ribulose 5-phosphate <=> D-Xylulose 5-phosphate. Reaction R01529 (rpe), as in step 4 of module M00007.
Step 5: From the product of step 3: D-Ribulose 5-phosphate <=> D-Ribose 5-phosphate. Reaction R01056 (rpiB), as in step 5 of module M00007.
Step 6: D-Ribose 5-phosphate + D-Xylulose 5-phosphate <=> Sedoheptulose 7-phosphate + D-Glyceraldehyde 3-phosphate. Reaction R01641 (tklB, tklA, tkt), as in step 3 of module M00007.
Step 7: Sedoheptulose 7-phosphate + D-Glyceraldehyde 3-phosphate <=> D-Erythrose 4-phosphate + D-Fructose 6-phosphate. Reaction R08575 (KN400_2919), as in step 2 of module M00007.
Step 8: D-Erythrose 4-phosphate + D-Xylulose 5-phosphate <=> D-Fructose 6-phosphate + D-Glyceraldehyde 3-phosphate. Reaction R01067 (tklB, tklA, tkt), as in step 1 of module M00007.
Step 9: D-Fructose 6-phosphate <=> alpha-D-Glucose 6-phosphate. alpha-D-Glucose 6-phosphate <=> D-Fructose 6-phosphate (R13199, EC 5.3.1.9). Catalysed by glucose-6-phosphate isomerase: pgi (KN400_1284).
Step 10: alpha-D-Glucose 6-phosphate <=> beta-D-Glucose 6-phosphate (R02739, EC 5.3.1.9). Catalysed by glucose-6-phosphate isomerase: pgi.

Formaldehyde assimilation, ribulose monophosphate pathway (module M00345, partly present)
Step 1: D-Ribulose 5-phosphate + Formaldehyde <=> D-arabino-Hex-3-ulose 6-phosphate. Reaction R05338. No gene is listed for this step.
Step 2: D-arabino-Hex-3-ulose 6-phosphate <=> D-Fructose 6-phosphate. Reaction R05339. No gene is listed for this step.
Step 3: D-Fructose 6-phosphate => D-Fructose 1,6-bisphosphate. ATP + D-Fructose 6-phosphate <=> ADP + D-Fructose 1,6-bisphosphate (R00756, EC 2.7.1.11). Catalysed by 6-phosphofructokinase 1: pfk-2 (KN400_2090); ATP-dependent phosphofructokinase / diphosphate-dependent phosphofructokinase: pfk-1 (KN400_1727).
Step 4: D-Fructose 1,6-bisphosphate <=> D-Glyceraldehyde 3-phosphate. D-Fructose 1,6-bisphosphate <=> Glycerone phosphate + D-Glyceraldehyde 3-phosphate (R01068, EC 4.1.2.13). Catalysed by fructose-bisphosphate aldolase, class II: KN400_1167, KN400_1219.

Further reactions
* D-Ribose 5-phosphate <=> 5-Phospho-alpha-D-ribose 1-diphosphate. ATP + D-Ribose 5-phosphate <=> AMP + 5-Phospho-alpha-D-ribose 1-diphosphate (R01049, EC 2.7.6.1). Catalysed by ribose-phosphate pyrophosphokinase: prsA (KN400_0637).
* D-Glyceraldehyde => D-Glycerate. D-Glyceraldehyde + H2O + Oxidized ferredoxin <=> D-Glycerate + H+ + Reduced ferredoxin (R08571, EC 1.2.7.5). Catalysed by aldehyde:ferredoxin oxidoreductase: KN400_0895, KN400_2138.
* D-Glyceraldehyde 3-phosphate => 3-Phospho-D-glycerate. D-Glyceraldehyde 3-phosphate + NADP+ + H2O <=> 3-Phospho-D-glycerate + NADPH + H+ (R01058, EC 1.2.1.9). Catalysed by glyceraldehyde-3-phosphate dehydrogenase (NADP+): KN400_0798.
* D-Fructose 6-phosphate <=> D-Fructose 1,6-bisphosphate. Diphosphate + D-Fructose 6-phosphate <=> Orthophosphate + D-Fructose 1,6-bisphosphate (R00764, EC 2.7.1.90). Catalysed by ATP-dependent phosphofructokinase / diphosphate-dependent phosphofructokinase: pfk-1.
* D-Fructose 1,6-bisphosphate => D-Fructose 6-phosphate. D-Fructose 1,6-bisphosphate + H2O <=> D-Fructose 6-phosphate + Orthophosphate (R00762, EC 3.1.3.11). Catalysed by fructose-1,6-bisphosphatase I: fbp (KN400_1673).
* alpha-D-Glucose 6-phosphate <=> beta-D-Fructose 6-phosphate (R02740, EC 5.3.1.9). Catalysed by glucose-6-phosphate isomerase: pgi.

Modules complete in this genome
* PRPP biosynthesis, ribose-5P => PRPP (M00005)
* Pentose phosphate pathway, non-oxidative phase, fructose-6P => ribose-5P (M00007)
